blankName (saracardoso/Metabolic_Models): Riboflavin metabolism
Organism: Homo sapiens
6 reactions and 13 genes.

1. MAR06509, EC 3.6.1.9, 3.6.1.18
   FAD + H2O -> AMP + FMN + 2 H+  (cytosol)
   Genes: ENPP3 or ENPP1
   Evidence: PMID 11579996, 11946484, 1315502, 5636362, 8881717, 9211338

2. MAR06507, EC 3.1.3.2
   FMN + H2O -> Pi + riboflavin  (cytosol)
   Genes: ACP3 or ACP5 or ACP4 or ACP1 or PXYLP1 or ACP6 or ACP7
   Evidence: PMID 12623014, 14630025

3. MAR06506, EC 2.7.1.26
   ATP + riboflavin -> ADP + FMN + H+  (cytosol)
   Genes: RFK
   Evidence: PMID 12623014, 14630025

4. MAR06508, EC 2.7.7.2
   ATP + FMN + H+ -> FAD + PPi  (cytosol)
   Genes: FLAD1 or LENEP
   Evidence: PMID 16643857, 2157358, 6298797

5. MAR06510, EC 1.5.1.38
   FAD + H+ + NADH -> FADH2 + NAD+  (cytosol)
   Evidence: PMID 10620517 Closed in the default model.

6. MAR06511, EC 1.5.1.30
   FAD + H+ + NADPH -> FADH2 + NADP+  (cytosol)
   Genes: BLVRB
   Evidence: PMID 10620517 Closed in the default model.